A KEGG organism pathway
Organism: Yersinia hibernica LC20 (Prokaryotes > Bacteria > Enterobacteria > Yersinia)
Projected from a reference pathway through KEGG orthologs, so not all of it need apply to this organism.

Reaction sequence 1
1) Nitrate => Nitrite. Nitrite + Acceptor + H2O <=> Nitrate + Reduced acceptor (R00798, EC 1.7.99.-). Catalysed by nitrate reductase (cytochrome): LC20_03991; nitrate reductase (cytochrome), electron transfer subunit: napB (LC20_03990). Alternatively: 2 Ferrocytochrome + Nitrate <=> 2 Ferricytochrome + Nitrite + H2O (R03071, EC 1.9.6.1). Catalysed by nitrate reductase (cytochrome): LC20_03991.
2) Nitrite => Ammonia. Ammonia + 3 NAD+ + 2 H2O <=> Nitrite + 3 NADH + 3 H+ (R00787, EC 1.7.1.15). Catalysed by nitrite reductase (NADH) large subunit: LC20_00287; nitrite reductase (NADH) small subunit: nirD (LC20_00286).

Further reactions
Ammonia => L-Glutamine. ATP + L-Glutamate + Ammonia <=> ADP + Orthophosphate + L-Glutamine (R00253, EC 6.3.1.2). Catalysed by glutamine synthetase: glnA (LC20_05243).
L-Glutamate <=> Ammonia. L-Glutamate + NADP+ + H2O <=> 2-Oxoglutarate + Ammonia + NADPH + H+ (R00248, EC 1.4.1.13, 1.4.1.4). Catalysed by glutamate dehydrogenase (NADP+): LC20_00169; glutamate synthase (NADPH) large chain: LC20_00674; glutamate synthase (NADPH) small chain: LC20_00673.
L-Glutamine => L-Glutamate. 2 L-Glutamate + NADP+ <=> L-Glutamine + 2-Oxoglutarate + NADPH + H+ (R00114, EC 1.4.1.13). Catalysed by glutamate synthase (NADPH) large chain: LC20_00674; glutamate synthase (NADPH) small chain: LC20_00673.
CO2 => HCO3-. HCO3- + H+ <=> CO2 + H2O (R10092, EC 4.2.1.1). Catalysed by carbonic anhydrase: LC20_00941, LC20_04447; carbonic anhydrase: LC20_01579.
Hydroxylamine => Ammonia. Ammonia + NAD+ + H2O <=> Hydroxylamine + NADH + H+ (R00143, EC 1.7.99.1). Catalysed by hydroxylamine reductase: hcp (LC20_03510).

Compounds on the reference map, across all species
Oxygen; CO2; Ammonia; L-Glutamate; Formate; L-Glutamine; Nitrite; Carbamoyl phosphate; Hydroxylamine; Nitrate; HCO3-; Formamide; Nitric oxide; Nitrogen; Nitrile; Nitrous oxide; Cyanate; Carbamate; Hydrazine; Nitroalkane

The pathway described above: Nitrogen metabolism - Yersinia hibernica LC20
KEGG pathway yel00910
Class: Metabolism > Energy metabolism

The biological process of the nitrogen cycle is a complex interplay among many microorganisms catalyzing different reactions, where nitrogen is found in various oxidation states ranging from +5 in nitrate to -3 in ammonia. The core nitrogen cycle involves four reduction pathways and two oxidation pathways. Nitrogen fixation is the process of reducing atmospheric molecular nitrogen to ammonia, a biologically useful reduced form incorporated into amino acids and other vital compounds. The ability of fixing atmospheric nitrogen by the nitrogenase enzyme complex is present in restricted prokaryotes (diazotrophs). The other reduction pathways are assimilatory nitrate reduction and dissimilatory nitrate reduction both for conversion to ammonia, and denitrification. Denitrification is a respiration in which nitrate or nitrite is reduced as a terminal electron acceptor under low oxygen or anoxic conditions, producing gaseous nitrogen compounds (N2, NO and N2O) to the atmosphere. The two oxidation pathways are nitrification and anaerobic ammonium oxidation (anammox). Nitrification is the oxidation of ammonia (NH3) with oxygen into nitrite followed by the oxidation of nitrite into nitrate. The first step is performed by ammonia-oxidizing microorganisms (e.g., Nitrosomonas and Nitrosococcus) and the second step by nitrite-oxidizing microorganisms (e.g., Nitrobacter). Anammox is a biochemical process of oxidizing ammonium (NH4+) into dinitrogen gas (N2) using nitrite as an electron acceptor. It occurs in the anammoxosome, a membrane bound compartment inside the cytoplasm, of anammox bacteria (e.g., Planctomycetes).

Modules complete in this genome
Dissimilatory nitrate reduction, nitrate => ammonia (M00530)

Related pathways
Arginine biosynthesis; Alanine, aspartate and glutamate metabolism; Cyanoamino acid metabolism; Glyoxylate and dicarboxylate metabolism; Methane metabolism; Other carbon fixation pathways
